Biosynthesis of nucleotide sugars - Candidatus Phytoplasma sacchari
KEGG pathway psah01250
Organism: Candidatus Phytoplasma sacchari (Prokaryotes > Bacteria > Mycoplasmatota > Phytoplasma)
Projected from a reference pathway through KEGG orthologs, so not all of it need apply to this organism.
Only part of this genome's gene assignments is listed here.
Class: Pathway map

Reactions
- alpha-D-Glucose 6-phosphate <=> D-Fructose 6-phosphate (R13199, EC 5.3.1.9). Catalysed by glucose-6-phosphate isomerase: O7R10_00300.
